A KEGG organism pathway
Organism: Erysipelothrix sp. Poltava (Prokaryotes > Bacteria > other Bacillota > Erysipelothrix)
Derived from the reference map by orthology, which does not show that the pathway is active here.

[Reactions]
  2-Oxoadipate => Glutaryl-CoA. 2-Oxoadipate + CoA + NAD+ <=> Glutaryl-CoA + CO2 + NADH + H+ (R01933, EC 1.2.1.-). Catalysed by dihydrolipoyl dehydrogenase: lpdA (MX850_11865).
  Acetoacetyl-CoA => Acetyl-CoA. 2 Acetyl-CoA <=> CoA + Acetoacetyl-CoA (R00238, EC 2.3.1.9). Catalysed by acetyl-CoA C-acetyltransferase: MX850_07455.

[Compounds on the reference map, across all species]
Acetyl-CoA; L-Tryptophan; Anthranilate; 2-Oxoadipate; L-Kynurenine; Indolepyruvate; Acetoacetyl-CoA; Tryptamine; Indole; Glutaryl-CoA; 3-Hydroxyanthranilate; Indole-3-acetaldehyde; 5-Hydroxy-L-tryptophan; Serotonin; Crotonoyl-CoA; Indole-3-acetate; Indole-3-ethanol; N-Acetylserotonin; 7,8-Dihydroxykynurenate; (S)-3-Hydroxybutanoyl-CoA; 7,8-Dihydro-7,8-dihydroxykynurenate; 4-(2-Aminophenyl)-2,4-dioxobutanoate; Melatonin; 4-Hydroxy-2-quinolinecarboxylic acid; 2-Aminophenol; 2-Aminophenoxazin-3-one; N-Acetylisatin; 2-Aminomuconate; N-Acetylindoxyl; Xanthurenic acid; (Indol-3-yl)acetamide; L-Formylkynurenine; 2,3-Dihydroxyindole; Indole-3-acetaldehyde oxime; 3-Indoleacetonitrile; 3-Hydroxy-L-kynurenine; (Indol-3-yl)glycolaldehyde; gamma-Oxalocrotonate; 2-Formylaminobenzaldehyde; Quinolinate; 2-Aminomuconate semialdehyde; 2-Amino-3-carboxymuconate semialdehyde; 5-Hydroxyindoleacetaldehyde; 5-Hydroxyindoleacetate; 3-Hydroxykynurenamine; 4,8-Dihydroxyquinoline; 5-Hydroxykynurenamine; 4,6-Dihydroxyquinoline; Cinnavalininate; 5-(3'-Carboxy-3'-oxopropenyl)-4,6-dihydroxypicolinate; Formyl-N-acetyl-5-methoxykynurenamine; 6-Hydroxymelatonin; 3-Methylindolepyruvate; 4-(2-Amino-3-hydroxyphenyl)-2,4-dioxobutanoate; 5-Hydroxyindolepyruvate; Formyl-5-hydroxykynurenamine; 5-Hydroxy-N-formylkynurenine; 5-Hydroxykynurenine; 4-(2-Amino-5-hydroxyphenyl)-2,4-dioxobutanoate; Formylanthranilate; 5-(2'-Formylethyl)-4,6-dihydroxypicolinate; 5-(2'-Carboxyethyl)-4,6-dihydroxypicolinate; 5-(3'-Carboxy-3'-oxopropyl)-4,6-dihydroxypicolinate; Indoxyl; 5-Methoxytryptamine; 5-Methoxyindoleacetate; 6-Hydroxykynurenate; 8-Methoxykynurenate; 3-Methoxyanthranilate; 5-Hydroxyindoleacetylglycine; 3-Methyldioxyindole; 2-Formaminobenzoylacetate; Glucobrassicin; N-Methylserotonin; N-Methyltryptamine; Skatole; Picolinic acid; Indolylmethylthiohydroximate; Indolylmethyl-desulfoglucosinolate; S-(Indolylmethylthiohydroximoyl)-L-cysteine; N-Hydroxyl-tryptamine; (R)-(Indol-3-yl)lactate; 2-Oxoindole-3-acetate

Name of this pathway: Tryptophan metabolism - Erysipelothrix sp. Poltava
KEGG pathway erv00380
Class: Metabolism > Amino acid metabolism

[Related pathways]
  Glycolysis / Gluconeogenesis; Benzoate degradation; Nicotinate and nicotinamide metabolism
